EMBL GEMs Robinsoniella peoriensis WT: Fatty acid activation
Organism: Robinsoniella peoriensis WT
3 reactions and 1 gene.
The model file names no subsystems; reactions are grouped by the subsystem or pathway that their identifiers have in BiGG, VMH, KEGG or MetaCyc, so a group may be only a fragment of its pathway.

- ATP + Coenzyme A + Hexadecanoate (n-C16:0) => AMP + Palmitoyl-CoA (n-C16:0CoA) + Diphosphate in the cytosol. Fatty acid  CoA ligase  hexadecanoate (EC 6.2.1.3), encoded by WP_081999058.1.
- ATP + Coenzyme A + Hexadecenoate (n-C16:1) => AMP + Hexadecenoyl-CoA (n-C16:1CoA) + Diphosphate in the cytosol. Fatty acid  CoA ligase  hexadecenoate, encoded by WP_081999058.1.
- ATP + Coenzyme A + Octadecenoate (n-C18:1) => AMP + Octadecenoyl-CoA (n-C18:1CoA) + Diphosphate in the cytosol. Fatty acid  CoA ligase  octadecenoate, encoded by WP_081999058.1.